Path2Models BMID000000142556: Nicotinate and nicotinamide metabolism
Organism: Sulfolobus islandicus LAL14/1
13 reactions and 7 genes.
The model assigns no subsystems; reactions are grouped by the KEGG pathway of their KEGG reaction, so a group may be only a fragment of its pathway. Arrows are two-way because the pipeline did not curate directions.

1. L-aspartate:oxygen oxidoreductase, EC 1.4.3.16
   H(+) + hydrogen peroxide + Iminoaspartate <=> dioxygen + L-aspartate(1-)  (intracellular)
   Genes: SIL_RS05430

2. L-aspartate:NADP+ oxidoreductase (deaminating), EC 1.4.1.21
   H(+) + H(+) + Iminoaspartate + NADPH <=> L-aspartate(1-) + NADP(+)  (intracellular)
   Genes: SIL_RS05430

3. L-aspartate:NAD+ oxidoreductase (deaminating), EC 1.4.1.21
   H(+) + H(+) + NADH(2-) + Iminoaspartate <=> L-aspartate(1-) + NAD(+)  (intracellular)
   Genes: SIL_RS05430

4. deamido-NAD+:ammonia ligase (AMP-forming), EC 6.3.1.5, 6.3.5.1
   H(+) + diphosphate(3-) + AMP + NAD(+) <=> NH4(+) + ATP + deamido-NAD(2-)  (intracellular)
   Genes: SIL_RS13210

5. ATP:nicotinamide-nucleotide adenylyltransferase, EC 2.7.7.1, 2.7.7.18
   H(+) + nicotinate beta-D-ribonucleotide + ATP <=> diphosphate(3-) + deamido-NAD(2-)  (intracellular)
   Genes: SIL_RS08730

6. Deamido-NAD+:L-glutamine amido-ligase (AMP-forming), EC 6.3.1.5, 6.3.5.1
   H2O + ATP + deamido-NAD(2-) + L-glutamine zwitterion <=> H(+) + diphosphate(3-) + AMP + NAD(+) + L-glutamate  (intracellular)
   Genes: SIL_RS13210

7. ATP:nicotinamide-nucleotide adenylyltransferase, EC 2.7.7.1, 2.7.7.18
   H(+) + ATP + beta-nicotinamide D-ribonucleotide <=> diphosphate(3-) + NAD(+)  (intracellular)
   Genes: SIL_RS08730

8. ATP:NAD+ 2'-phosphotransferase, EC 2.7.1.23
   H(+) + NADP(+) + ADP <=> ATP + NAD(+)  (intracellular)
   Genes: SIL_RS00175

9. NADPH:NAD+ oxidoreductase, EC 1.6.1.1, 1.6.1.2
   NADPH + NAD(+) <=> NADH(2-) + NADP(+)  (intracellular)
   Genes: SIL_RS00175

10. Nicotinate-nucleotide:pyrophosphate phosphoribosyltransferase (carboxylating), EC 2.4.2.19
   2 H(+) + 5-phosphoribosyl diphosphate + quinolinate(2-) <=> diphosphate(3-) + CO(2) + nicotinate beta-D-ribonucleotide  (intracellular)
   Genes: nadC

11. Nicotinate D-ribonucleotide:diphosphate phosphoribosyltransferase, EC 2.4.2.11
   H(+) + nicotinate + 5-phosphoribosyl diphosphate <=> diphosphate(3-) + nicotinate beta-D-ribonucleotide  (intracellular)
   Genes: SIL_RS08230

12. Nicotinate D-ribonucleoside:orthophosphate ribosyltransferase, EC 2.4.2.1
   H(+) + nicotinate + alpha-D-ribose 1-phosphate(2-) <=> beta-D-ribosylnicotinate + phosphate  (intracellular)
   Genes: SIL_RS07400

13. N-Ribosylnicotinamide:orthophosphate ribosyltransferase, EC 2.4.2.1
   H(+) + nicotinamide + alpha-D-ribose 1-phosphate(2-) <=> beta-nicotinamide D-riboside + phosphate  (intracellular)
   Genes: SIL_RS07400